De Novo Triacylglycerol Biosynthesis TG(i-19:0/22:0/15:0) (SMP0163652)

Organism: Bos taurus
Category: Metabolite Pathway / Metabolic
Propagated by homology from SMP0039649

Description
A triglyceride (TG, triacylglycerol, TAG, or triacylglyceride) is an ester derived from glycerol and three fatty acids. Triglycerides are the main constituents of body fat in humans and other animals, as well as vegetable fat. They are also present in the blood to enable the bidirectional transference of adipose fat and blood glucose from the liver, and are a major component of human skin oils. (Wikipedia) De novo biosynthesis of triglycerides is also known as the phosphatidic acid pathway, and it is mainly associated with the liver and adipose tissue. All membrane-localized enzymes are coloured dark green in the image. First, dihydroxyacetone phosphate (or glycerone phosphate) from glycolysis is used by the cytosolic enzyme glycerol-3-phosphate dehydrogenase [NAD(+)] to synthesize sn-glycerol 3-phosphate. Second, the mitochondrial outer membrane enzyme glycerol-3-phosphate acyltransferase esterifies an acyl-group to the sn-1 position of sn-glycerol 3-phosphate to form 1-acyl-sn-glycerol 3-phosphate (lysophosphatidic acid or LPA). The next three steps are localized to the endoplasmic reticulum membrane. The enzyme 1-acyl-sn-glycerol-3-phosphate acyltransferase converts LPA into phosphatidic acid (1,2-diacyl-sn-glycerol 3-phosphate) by esterifying an acyl-group to the sn-2 position of the glycerol backbone. Next, magnesium-dependent phosphatidate phosphatase catalyzes the conversion of phosphatidic acid into diacylglycerol. Last, the enzyme diacylglycerol O-acyltransferase synthesizes triacylglycerol from diacylglycerol and a fatty acyl-CoA.

Reactions among these elements
1. Dihydroxyacetone phosphate + NADH => Glycerol 3-phosphate + NAD; catalyst: Glycerol-3-phosphate dehydrogenase [NAD(+)], cytoplasmic (GPD1)
2. Isononadecanoyl-CoA + Glycerol 3-phosphate => Coenzyme A + LysoPA(i-19:0/0:0); catalyst: Glycerol-3-phosphate acyltransferase (GNPAT), glycerol-3-phosphate acyltransferase
3. LysoPA(i-19:0/0:0) + Docosanoyl-CoA => Coenzyme A + PA(i-19:0/22:0); catalyst: 1-Acyl-sn-glycerol-3-phosphate acyltransferase
4. PA(i-19:0/22:0) + Water => DG(i-19:0/22:0/0:0) + Phosphate; catalyst: Phosphatidate phosphatase
5. DG(i-19:0/22:0/0:0) + Pentadecanoyl-CoA => TG(i-19:0/22:0/15:0) + Coenzyme A; catalyst: Diacylglycerol O-acyltransferase

Proteins
Glycerol-3-phosphate dehydrogenase [NAD(+)], cytoplasmic (GPD1, Q5EA88)

Metabolites
Coenzyme A; DG(i-19:0/22:0/0:0); Dihydroxyacetone phosphate; Docosanoyl-CoA; Glycerol 3-phosphate; Hydrogen Ion; Isononadecanoyl-CoA; LysoPA(i-19:0/0:0); NAD; NADH; PA(i-19:0/22:0); Pentadecanoyl-CoA; Phosphate; TG(i-19:0/22:0/15:0); Water

References
PMID 16305752, PMID 16276094, PMID 11860120, PMID 19393038, PMID 11827942, PMID 12077321